Path2Models BMID000000141955: One carbon pool by folate
Organism: Helicobacter hepaticus (strain ATCC 51449 / 3B1)
20 reactions and 15 genes.
The model assigns no subsystems; reactions are grouped by the KEGG pathway of their KEGG reaction, so a group may be only a fragment of its pathway. Arrows are two-way because the pipeline did not curate directions.

1. 5,10-methylenetetrahydrofolate,NADPH:dUMP C-methyltransferase (MNXR16754_i), EC 2.1.1.148
   H(+) + (6R)-5,10-methylenetetrahydrofolate + dUMP + NADPH ⇌ dTMP + NADP(+) + (6S)-5,6,7,8-tetrahydrofolate  (intracellular)
   Genes: HH1120 or MetaCyc_GHUA_1155_MONOMER

2. 5,10-Methylenetetrahydrofolate:dUMP C-methyltransferase (MNXR5095_i), EC 2.1.1.45
   (6R)-5,10-methylenetetrahydrofolate + dUMP ⇌ dTMP + dihydrofolate(2-)  (intracellular)

3. 5,6,7,8-tetrahydrofolate:NADP+ oxidoreductase (MNXR1561_i), EC 1.5.1.3
   H(+) + dihydrofolate(2-) + NADPH ⇌ NADP(+) + (6S)-5,6,7,8-tetrahydrofolate  (intracellular)

4. 5,10-methylenetetrahydrofolate:NADP+ oxidoreductase (MNXR3642_i), EC 1.5.1.5
   (6R)-5,10-methylenetetrahydrofolate + NADP(+) ⇌ (6R)-5,10-methenyltetrahydrofolate + NADPH  (intracellular)
   Genes: HH1366 or MetaCyc_GHUA_1403_MONOMER

5. R04326 (MNXR15637_i), EC 2.1.2.2
   H2O + N(1)-(5-phospho-D-ribosyl)glycinamide(1-) + (6R)-5,10-methenyltetrahydrofolate ⇌ 2 H(+) + N(2)-formyl-N(1)-(5-phospho-D-ribosyl)glycinamide(2-) + (6S)-5,6,7,8-tetrahydrofolate  (intracellular)
   Genes: HH0470

6. 10-Formyltetrahydrofolate:5'-phosphoribosylglycinamide formyltransferase (MNXR2551_i), EC 2.1.2.2
   H(+) + N(2)-formyl-N(1)-(5-phospho-D-ribosyl)glycinamide(2-) + (6S)-5,6,7,8-tetrahydrofolate ⇌ 10-formyltetrahydrofolate(2-) + N(1)-(5-phospho-D-ribosyl)glycinamide(1-)  (intracellular)
   Genes: HH0470 or HH0483 or MetaCyc_GHUA_487_MONOMER

7. 10-Formyltetrahydrofolate:5'-phosphoribosyl-5-amino-4-imidazolecarboxamide formyltransferase (MNXR588_i), EC 2.1.2.3
   10-formyltetrahydrofolate(2-) + 5-amino-1-(5-phospho-D-ribosyl)imidazole-4-carboxamide(2-) ⇌ 5-formamido-1-(5-phospho-D-ribosyl)imidazole-4-carboxamide(2-) + (6S)-5,6,7,8-tetrahydrofolate  (intracellular)
   Genes: HH0483 or HH0470 or MetaCyc_GHUA_500_MONOMER

8. 5,10-Methylenetetrahydrofolate:glycine hydroxymethyltransferase (MNXR2619_i), EC 2.1.2.1
   (6R)-5,10-methylenetetrahydrofolate + H2O + glycine ⇌ L-serine + (6S)-5,6,7,8-tetrahydrofolate  (intracellular)
   Genes: HH1665 or MetaCyc_GHUA_1705_MONOMER

9. 10-Formyltetrahydrofolate amidohydrolase (MNXR2317_i), EC 3.5.1.10
   H2O + 10-formyltetrahydrofolate(2-) ⇌ H(+) + formate + (6S)-5,6,7,8-tetrahydrofolate  (intracellular)
   Genes: HH1691 or MetaCyc_GHUA_1731_MONOMER

10. Formate:tetrahydrofolate ligase (ADP-forming) (MNXR2319_i), EC 3.5.4.9, 6.3.4.3
   ATP + formate + (6S)-5,6,7,8-tetrahydrofolate ⇌ 10-formyltetrahydrofolate(2-) + ADP + phosphate  (intracellular)
   Genes: HH0470 or HH0483

11. 5,10-Methenyltetrahydrofolate 5-hydrolase (decyclizing) (MNXR3641_i), EC 3.5.4.9, 6.3.4.3
   H2O + (6R)-5,10-methenyltetrahydrofolate ⇌ H(+) + 10-formyltetrahydrofolate(2-)  (intracellular)
   Genes: HH1366 or MetaCyc_GHUA_1403_MONOMER

12. 10-Formyltetrahydrofolate:L-methionyl-tRNA N-formyltransferase (MNXR55425_i), EC 2.1.2.9
   (6S)-5,6,7,8-tetrahydrofolate + N-formylmethionyl-tRNA(fMet) ⇌ 10-formyltetrahydrofolate(2-) + Met-tRNA(Met)  (intracellular)
   Genes: HH0420

13. 5-Methyltetrahydrofolate:L-homocysteine S-methyltransferase (MNXR3495_i), EC 2.1.1.13, 2.1.1.14
   L-methionine zwitterion + (6S)-5,6,7,8-tetrahydrofolate ⇌ homocysteine zwitterion + 5-methyltetrahydrofolate(2-)  (intracellular)
   Genes: HH0852

14. Trimethylsulfonium:tetrahydrofolate N-methyltransferase (MNXR15078_i), EC 2.1.1.19
   H(+) + 5-methyltetrahydrofolate(2-) + dimethyl sulfide ⇌ trimethylsulfonium + (6S)-5,6,7,8-tetrahydrofolate  (intracellular)

15. 5,10-Methylenetetrahydrofolate:D-alanine 2-hydroxymethyltransferase (MNXR14750_i), EC 2.1.2.7
   D-alanine zwitterion + (6R)-5,10-methylenetetrahydrofolate + H2O ⇌ 2-methylserine zwitterion + (6S)-5,6,7,8-tetrahydrofolate  (intracellular)
   Genes: HH1665

16. S-aminomethyldihydrolipoylprotein:(6S)-tetrahydrofolate aminomethyltransferase (ammonia-forming) (MNXR55550_i), EC 2.1.2.10
   NH4(+) + dihydrolipoylprotein + (6R)-5,10-methylenetetrahydrofolate ⇌ (6S)-5,6,7,8-tetrahydrofolate + S(8)-aminomethyldihydrolipoylprotein  (intracellular)
   Genes: HH1665

17. 5-methyltetrahydrofolate:ferredoxin oxidoreductase (MNXR8683_i), EC 1.5.7.1
   2 H(+) + 2 reduced ferredoxin + (6R)-5,10-methylenetetrahydrofolate ⇌ 2 oxidized ferredoxin + 5-methyltetrahydrofolate(2-)  (intracellular)

18. 5-methyltetrahydrofolate:NAD+ oxidoreductase (MNXR3644_i), EC 1.5.1.20
   H(+) + NADH(2-) + (6R)-5,10-methylenetetrahydrofolate ⇌ 5-methyltetrahydrofolate(2-) + NAD(+)  (intracellular)

19. 5,10-methylenetetrahydrofolate:NAD+ oxidoreductase (MNXR3643_i), EC 1.5.1.15, 1.5.1.5
   (6R)-5,10-methylenetetrahydrofolate + NAD(+) ⇌ NADH(2-) + (6R)-5,10-methenyltetrahydrofolate  (intracellular)
   Genes: HH1366 or MetaCyc_GHUA_1403_MONOMER

20. 5-Formyltetrahydrofolate cyclo-ligase (ADP-forming) (MNXR55443_i), EC 6.3.3.2
   H(+) + ATP + 5-Formyltetrahydrofolate ⇌ H(+) + (6R)-5,10-methenyltetrahydrofolate + ADP + phosphate  (intracellular)
   Genes: HH0588

Genes: HH0470, HH0483, MetaCyc_GHUA_487_MONOMER, MetaCyc_GHUA_500_MONOMER, HH1120, MetaCyc_GHUA_1155_MONOMER, HH1665, MetaCyc_GHUA_1705_MONOMER, HH1691, MetaCyc_GHUA_1731_MONOMER, HH1366, MetaCyc_GHUA_1403_MONOMER, HH0588, HH0420, HH0852